Pentose phosphate pathway in Listeria innocua Clip11262
Subsystem of Listeria_innocua_Clip11262_SEED_model (yw595/SEED), a genome-scale metabolic model of Listeria innocua Clip11262. It holds 5 reactions and 13 genes.

1. Sedoheptulose-7-phosphate:D-glyceraldehyde-3-phosphate (rxn01333), EC 2.2.1.2
   Glyceraldehyde3-phosphate + Sedoheptulose7-phosphate <=> D-fructose-6-phosphate + D-Erythrose4-phosphate  (cytosol)
   Genes: (peg.2867) or (peg.359) or (peg.496) or (peg.642)

2. D-Fructose 6-phosphate:D-glyceraldehyde-3-phosphate glycolaldehyde (rxn00785), EC 2.2.1.1
   D-fructose-6-phosphate + Glyceraldehyde3-phosphate <=> D-Xylulose5-phosphate + D-Erythrose4-phosphate  (cytosol)
   Genes: (peg.1332) or (peg.2791) or (peg.358)

3. D-Ribulose-5-phosphate 3-epimerase (rxn01116), EC 5.1.3.1
   D-Ribulose5-phosphate <=> D-Xylulose5-phosphate  (cytosol)
   Genes: (peg.1919) or (peg.2790 and peg.2792) or (peg.495) or (peg.501)

4. Sedoheptulose-7-phosphate:D-glyceraldehyde-3-phosphate (rxn01200), EC 2.2.1.1
   Glyceraldehyde3-phosphate + Sedoheptulose7-phosphate <=> ribose-5-phosphate + D-Xylulose5-phosphate  (cytosol)
   Genes: (peg.1332) or (peg.2791) or (peg.358)

5. beta-D-Glucose-6-phosphate:NADP+ 1-oxoreductase (rxn01975), EC 1.1.1.49
   NADP + beta-D-Glucose 6-phosphate <=> NADPH + H+ + 6-phospho-D-glucono-1-5-lactone  (cytosol)
   Genes: peg.2072